AGORA2 Clostridium symbiosum WAL 14163: Fructose and mannose metabolism
Organism: Clostridium symbiosum WAL 14163
4 reactions and 5 genes.

reaction | equation | compartment | EC | gene rule | PMID
D-Fructose 1-Phosphate D-Glyceraldehyde-3-Phosphate-Lyase | D-Fructose 1-phosphate <=> Dihydroxyacetone phosphate + D-Glyceraldehyde | cytosol | 4.1.2.13 | 742740.3.peg.3423 or 742740.3.peg.561 | -
D-Sorbitol Dehydrogenase (D-Fructose Producing) | Nicotinamide adenine dinucleotide + D-glucitol => D-Fructose + proton + Nicotinamide adenine dinucleotide - reduced | cytosol | 1.1.1.14, 1.1.1.15 | 742740.3.peg.2986 or 742740.3.peg.4352 | -
Hexokinase (D-Fructose:ATP) | ATP + D-Fructose => ADP + D-Fructose 6-phosphate + proton | cytosol | 2.7.1.1, 2.7.1.4 | - | -
L-sorbose 1-phosphate reductase | Nicotinamide adenine dinucleotide phosphate - reduced + L-Sorbose 1-phosphate <=> Nicotinamide adenine dinucleotide phosphate + D-Sorbitol 6-phosphate | cytosol | 1.1.1.- | 742740.3.peg.2241 | -

Genes: 742740.3.peg.3423, 742740.3.peg.561, 742740.3.peg.2986, 742740.3.peg.4352, 742740.3.peg.2241